One subsystem of 29388.0 (lanl/friendlyNets), a genome-scale metabolic model of Staphylococcus capitis: 14 reactions and 8 genes.
The model file names no subsystems; reactions are grouped by the subsystem or pathway that their identifiers have in BiGG, VMH, KEGG or MetaCyc, so a group may be only a fragment of its pathway.

- Nicotinamide ribonucleotide + H2O ⇌ NH3 + Nicotinate ribonucleotide in the cytosol. Nicotinamide-D-ribonucleotide amidohydrolase (EC 3.5.1.42), encoded by WP_267263380.1.
- Nicotinate ribonucleotide + H2O → Nicotinate D-ribonucleoside + Phosphate in the cytosol. Nicotinate D-ribonucleotide phosphohydrolase (EC 3.1.3.5), encoded by WP_002453969.1.
- Phosphate + Nicotinate D-ribonucleoside ⇌ H+ + Niacin + Ribose 1-phosphate in the cytosol. Nicotinate D-ribonucleoside:orthophosphate ribosyltransferase (EC 2.4.2.1), encoded by WP_002453735.1.
- H2O + ATP + PRPP + Niacin → ADP + Phosphate + PPi + H+ + Nicotinate ribonucleotide in the cytosol. nicotinic acid mononucleotide pyrophosphorylase (EC 2.4.2.11, 6.3.4.21), encoded by WP_016898698.1.
- ATP + Nicotinate ribonucleotide ⇌ Deamido-NAD + PPi in the cytosol. ATP:nicotinamide-nucleotide adenylyltransferase (EC 2.7.7.1, 2.7.7.18), encoded by WP_002453369.1.
- ATP + NH3 + Deamido-NAD → NAD + PPi + AMP + 2 H+ in the cytosol. deamido-NAD+:ammonia ligase (AMP-forming) (EC 6.3.1.5, 6.3.5.1), encoded by WP_002453624.1.
- PPi + Nicotinate ribonucleotide ⇌ PRPP + Niacin in the cytosol. Nicotinate D-ribonucleotide:diphosphate phosphoribosyltransferase (EC 2.4.2.11), encoded by WP_016898698.1.
- H+ + PRPP + Quinolinate → CO2 + PPi + Nicotinate ribonucleotide in the cytosol. Nicotinate-nucleotide:pyrophosphate phosphoribosyltransferase (carboxylating) (EC 2.4.2.19), no gene assigned.
- N-Ribosylnicotinamide + Phosphate ⇌ H+ + Nicotinamide + Ribose 1-phosphate in the cytosol. N-Ribosylnicotinamide:orthophosphate ribosyltransferase (EC 2.4.2.1), encoded by WP_002453735.1.
- Nicotinamide + H2O → Niacin + NH3 in the cytosol. Nicotinamide amidohydrolase (EC 3.5.1.19, 3.5.1.4), encoded by WP_002453629.1.
- ATP + Nicotinamide ribonucleotide → NAD + PPi in the cytosol. ATP:nicotinamide-nucleotide adenylyltransferase (EC 2.7.7.1, 2.7.7.18), encoded by WP_002453369.1.
- ATP + NAD → NADP + ADP + H+ in the cytosol. ATP:NAD+ 2'-phosphotransferase (EC 2.7.1.23), encoded by WP_016898803.1.
- NAD + L-Aspartate → NADH + 2 H+ + Iminoaspartate in the cytosol. L-aspartate:NAD+ oxidoreductase (deaminating) (EC 1.4.1.21), no gene assigned.
- Iminoaspartate + Glycerone-phosphate → 2 H2O + Phosphate + Quinolinate in the cytosol. glycerone phosphate:iminosuccinate alkyltransferase (cyclizing) (EC 2.5.1.72), no gene assigned.

Genes: WP_002453969.1, WP_267263380.1, WP_002453629.1, WP_002453369.1, WP_002453735.1, WP_016898698.1, WP_016898803.1, WP_002453624.1

Subsystem: Nicotinate and nicotinamide metabolism